One subsystem of Bacillus_thermoamylovorans (opencobra/cobratoolbox), a genome-scale metabolic model of Caldibacillus thermoamylovorans: 21 reactions and 18 genes.

1. L-aspartate oxidase, EC 1.4.3.16, 1.4.3.2
   Water + O2 + L-aspartate(1-) -> Ammonium + Hydrogen peroxide + Oxaloacetate  (cytosol)
   Genes: g.239847.CDS.3061

2. L-aspartate oxidase, EC 1.5.99
   Fumarate + L-aspartate(1-) -> proton + Iminoaspartate + Succinate  (cytosol)

3. quinolinate synthase, EC 2.5.1.72
   Dihydroxyacetone phosphate + Iminoaspartate -> 2 Water + hydrogenphosphate + quinolinate(2-)  (cytosol)
   Genes: g.239847.CDS.3147

4. nicotinate-nucleotide diphosphorylase (carboxylating), EC 2.4.2.19
   2 proton + 5-Phospho-alpha-D-ribose 1-diphosphate + quinolinate(2-) -> carbon dioxide + Diphosphate + Nicotinate D-ribonucleotide  (cytosol)
   Genes: g.239847.CDS.3148 or g.239847.CDS.2751

5. nicotinate-nucleotide adenylyltransferase, EC 2.7.7.1, 2.7.7.18
   proton + ATP + Nicotinate D-ribonucleotide -> Diphosphate + Deamino-NAD+  (cytosol)
   Genes: g.239847.CDS.2939 or g.239847.CDS.2939

6. NAD synthase (nh3), EC 6.3.1.5, 6.3.5.1
   Ammonium + ATP + Deamino-NAD+ -> proton + Nicotinamide adenine dinucleotide + AMP + Diphosphate  (cytosol)
   Genes: g.239847.CDS.2730

7. NAD synthase (glutamine-hydrolysing), EC 6.3.5.1
   Water + ATP + L-glutamine + Deamino-NAD+ -> proton + L-glutamate(1-) + Nicotinamide adenine dinucleotide + AMP + Diphosphate  (cytosol)

8. Nicotinate-nucleotide dimethylbenzimidazole phosphoribosyltransferase, EC 2.4.2.21
   Nicotinate D-ribonucleotide + 5,6-Dimethylbenzimidazole -> proton + Nicotinate + N1-(5-Phospho-alpha-D-ribosyl)-5,6-dimethylbenzimidazole  (cytosol)
   Genes: unknown gene

9. NAPRTase, EC 2.4.2.11
   proton + 5-Phospho-alpha-D-ribose 1-diphosphate + Nicotinate -> Diphosphate + Nicotinate D-ribonucleotide  (cytosol)
   Genes: g.239847.CDS.898

10. Nicotinate D-ribonucleotide phosphohydrolase, EC 3.1.3.-, 3.1.3.5
   Water + Nicotinate D-ribonucleotide -> hydrogenphosphate + Nicotinate D-ribonucleoside  (cytosol)
   Genes: g.239847.CDS.3591 or g.239847.CDS.3083

11. nucleotide phosphatase, EC 2.4.2.1
   proton + Nicotinate + alpha-D-Ribose 1-phosphate <-> hydrogenphosphate + Nicotinate D-ribonucleoside  (cytosol)
   Genes: g.239847.CDS.925 or g.239847.CDS.2609 or g.239847.CDS.341

12. L-aspartate oxidase, EC 1.4.3.16
   O2 + L-aspartate(1-) -> proton + Hydrogen peroxide + Iminoaspartate  (cytosol)
   Genes: g.239847.CDS.3061

13. NAD kinase, EC 2.7.1.23
   ATP + Nicotinamide adenine dinucleotide -> proton + Nicotinamide adenine dinucleotide phosphate + ADP  (cytosol)
   Genes: g.239847.CDS.1983

14. NAD kinase (dTTP), EC 2.7.1.23
   Nicotinamide adenine dinucleotide + dTTP -> proton + Nicotinamide adenine dinucleotide phosphate + dTDP  (cytosol)
   Genes: g.239847.CDS.1983

15. NAD nucleosidase, EC 3.2.2.5, 3.2.2.6, 3.5.1.-
   Water + Nicotinamide adenine dinucleotide -> proton + ADPribose + Nicotinamide  (cytosol)

16. nicotinamidase, EC 3.5.1.19
   Water + Nicotinamide -> Ammonium + Nicotinate  (cytosol)
   Genes: g.239847.CDS.2291

17. purine-nucleoside phosphorylase, EC 2.4.2, 2.4.2.1
   hydrogenphosphate + N-Ribosylnicotinamide <-> proton + Nicotinamide + alpha-D-Ribose 1-phosphate  (cytosol)
   Genes: (g.239847.CDS.341 or g.239847.CDS.2609 or g.239847.CDS.925) or g.239847.CDS.2085

18. nicotinamide-nucleotide adenylyltransferase, EC 2.7.7.1, 2.7.7.18
   proton + ATP + NMN -> Nicotinamide adenine dinucleotide + Diphosphate  (cytosol)
   Genes: g.239847.CDS.2939

19. NMN phosphatase
   proton + ADP + NMN -> ATP + N-Ribosylnicotinamide  (cytosol)
   Genes: g.239847.CDS.1737

20. NAD(P) transhydrogenase (B-specific)
   Nicotinamide adenine dinucleotide phosphate - reduced + Nicotinamide adenine dinucleotide <-> Nicotinamide adenine dinucleotide phosphate + Nicotinamide adenine dinucleotide - reduced  (cytosol)
   Genes: g.239847.CDS.3218 or g.239847.CDS.3236

21. NAD(P) transhydrogenase, EC 1.6.1.1
   Nicotinamide adenine dinucleotide phosphate [cytosol] + 2 proton [extracellular space] + Nicotinamide adenine dinucleotide - reduced [cytosol] -> 2 proton [cytosol] + Nicotinamide adenine dinucleotide phosphate - reduced [cytosol] + Nicotinamide adenine dinucleotide [cytosol]
   Genes: g.239847.CDS.3218 and g.239847.CDS.3236

Genes: g.239847.CDS.3061, g.239847.CDS.1983, g.239847.CDS.2730, g.239847.CDS.898, g.239847.CDS.2939, g.239847.CDS.1737, g.239847.CDS.2291, g.239847.CDS.3148, g.239847.CDS.2751, g.239847.CDS.925, g.239847.CDS.2609, g.239847.CDS.341, g.239847.CDS.3591, g.239847.CDS.3083, g.239847.CDS.2085, g.239847.CDS.3147, g.239847.CDS.3218, g.239847.CDS.3236

Subsystem: NAD metabolism